Glycerolipid metabolism in Candidatus Kinetoplastibacterium desouzaii TCC079E
Subsystem of Path2Models BMID000000142803, a genome-scale metabolic model of Candidatus Kinetoplastibacterium desouzaii TCC079E. It holds 2 reactions and 3 genes.
The model assigns no subsystems; reactions are grouped by the KEGG pathway of their KEGG reaction, so a group may be only a fragment of its pathway. Arrows are two-way because the pipeline did not curate directions.

- a 1,2-diacylglycerol-3-phosphate + CoA <=> 1-acyl-sn-glycerol 3-phosphate + acyl-CoA in the intracellular. acyl-CoA:1-acyl-sn-glycerol-3-phosphate 2-O-acyltransferase (EC 2.3.1.51), encoded by CDSE_0869. KEGG R02241.
- CoA + 1-acyl-sn-glycerol 3-phosphate <=> acyl-CoA + sn-glycerol 3-phosphate(2-) in the intracellular. acyl-CoA:sn-glycerol-3-phosphate 1-O-acyltransferase (EC 2.3.1.15), encoded by CDSE_0506 or CDSE_0744. KEGG R00851.